Other Amino Acid Metabolism in Komagataella phaffii GS115
Subsystem of P. pastoris model iMT1026 v3 (27410/group-assignment-2021-group-8-malonic-acid-in-k-phaffii), a genome-scale metabolic model of Komagataella phaffii GS115. It holds 24 reactions and 31 genes.

1. 4-acetamidobutyrate deacetylase (AABTN), EC 3.5.1.63
   H2O + 4-Acetamidobutanoate => Acetate + 4-Aminobutanoate  (cytosol)

2. N-acetylputrescine: oxygen oxireductase (deaminating) (APRTO2), EC 1.4.3.4
   H2O + Oxygen + N-Acetylputrescine => Ammonium + H2O2 + N4-Acetylaminobutanal  (cytosol)

3. lactaldehyde dehydrogenase (LCAD), EC 1.2.1.21
   H2O + NAD+ + L-Lactaldehyde => 2 H+ + NADH + L-Lactate  (cytosol)

4. nitrilase (NTRLASE2), EC 3.5.5.1
   2 H2O + alpha-Aminopropiononitrile => Ammonium + L-Alanine  (cytosol)
   Genes: PAS_chr2-1_0037 or PAS_chr2-2_0070 or PAS_chr3_0743

5. g-glutamyltransferase (GTMLT), EC 2.3.2.2
   Reduced glutathione + L-Alanine => Cys-Gly + 5-L-Glutamyl-L-alanine  (cytosol)
   Genes: PAS_chr3_0561

6. alanyl aminopeptidase (cys-gly) (AMPTASECG), EC 3.4.11.1
   H2O + Cys-Gly => Glycine + L-Cysteine  (cytosol)
   Genes: PAS_chr3_0388 or PAS_chr2-1_0667 or PAS_chr2-2_0159 or PAS_chr1-1_0111 or PAS_chr1-4_0468 or PAS_chr2-1_0652 or PAS_chr2-2_0380

7. gamma-glutamylcyclotransferase (GGLUCTC), EC 2.3.2.4
   gamma-L-Glutamyl-L-cysteine <=> 5-Oxoproline + L-Cysteine  (cytosol)

8. 5-Oxoproline amidohydrolase (ATP-hydrolysing) (ir) (OPAHir), EC 3.5.2.9
   2 H2O + ATP + 5-Oxoproline => H+ + Phosphate + L-Glutamate + ADP  (cytosol)
   Genes: PAS_chr2-2_0423

9. gamma-glutamylcysteine synthetase (GLUCYS), EC 6.3.2.2
   L-Glutamate + ATP + L-Cysteine => H+ + Phosphate + ADP + gamma-L-Glutamyl-L-cysteine  (cytosol)
   Genes: PAS_chr1-1_0184

10. glutathione synthetase (GTHS), EC 6.3.2.3
   ATP + Glycine + gamma-L-Glutamyl-L-cysteine => H+ + Phosphate + ADP + Reduced glutathione  (cytosol)
   Genes: PAS_chr1-4_0496

11. glutathione peridoxase (GTHP), EC 1.11.1.9
   2 Reduced glutathione + H2O2 <=> 2 H2O + Oxidized glutathione  (cytosol)
   Genes: PAS_chr2-2_0382 or PAS_chr4_0840

12. glutathione oxidoreductase (GTHO), EC 1.8.1.7
   H+ + NADPH + Oxidized glutathione => NADP + 2 Reduced glutathione  (cytosol)
   Genes: PAS_chr2-1_0060 or PAS_chr4_0840 or PAS_chr3_1011

13. glutathione hydralase (periplasmic) (GTHRDHpp), EC 2.3.2.2
   H2O + Reduced glutathione => L-Glutamate + Cys-Gly  (cytosol)
   Genes: PAS_chr3_0561

14. nitrilase (NTRLASE3), EC 3.5.5.1
   2 H2O + gamma-Amino-gamma-cyanobutanoate => Ammonium + L-Glutamate  (cytosol)
   Genes: PAS_chr2-1_0037 or PAS_chr2-2_0070 or PAS_chr3_0743

15. aspartate 1-decarboxylase (ASP1DC), EC 4.1.1.11
   H+ + L-Aspartate => CO2 + beta-Alanine  (cytosol)

16. beta-alanine:2-oxoglutarate aminotransferase (APAT2r), EC 2.6.1.19
   2-Oxoglutarate + beta-Alanine => L-Glutamate + 3-Oxopropanoate  (cytosol)
   Genes: PAS_chr2-1_0107 or PAS_chr4_0677

17. methylmalonate-semialdehyde dehydrogenase (malonic semialdehyde) (MMSAD3), EC 1.2.1.18
   NAD+ + CoA + 3-Oxopropanoate => CO2 + NADH + Acetyl-CoA  (cytosol)

18. Peptide alpha-N-acetyltransferase (pepat), EC 2.3.1.88
   Acetyl-CoA + Peptide => CoA + Nalpha-Acetylpeptide  (cytosol)
   Genes: PAS_chr2-2_0278 or PAS_chr1-1_0373

19. Spermidine:(acceptor) oxidoreductase (SPMDOX), EC 1.5.99.6
   H2O + Oxygen + Spermidine => H2O2 + 4-Aminobutanal + 1,3-Diaminopropane  (cytosol)

20. primary-amine oxidase (13DAMPPO), EC 1.4.3.21, 1.4.3.22
   H2O + Oxygen + 1,3-Diaminopropane => Ammonium + H2O2 + 3-Aminopropanal  (cytosol)
   Genes: PAS_chr2-1_0307 or PAS_chr4_0621 or PAS_chr1-4_0441

21. (5-L-glutamyl)-peptide:amino-acid 5-glutamyltransferase (GLUAATRANS), EC 2.3.2.2
   (5-L-Glutamyl)-peptide + Amino acid <=> Peptide + 5-L-Glutamyl amino acid  (cytosol)
   Genes: PAS_chr3_0561

22. S-adenosylmethioninamine:cadaverine 3-aminopropyltransferase (APCADVS), EC 2.5.1.16
   S-Adenosylmethioninamine + Cadaverine => H+ + 5-Methylthioadenosine + Aminopropylcadaverine  (cytosol)
   Genes: PAS_chr2-1_0885

23. Aminobutyraldehyde dehydrogenase, mitochondrial (ABUTDm), EC 1.2.1.3
   H2O + NAD+ + 4-Aminobutanal => 2 H+ + NADH + 4-Aminobutanoate  (mitochondria)
   Genes: PAS_chr2-1_0506 or PAS_chr3_0987 or PAS_chr4_0043 or PAS_chr4_0470

24. glycylpeptide N-tetradecanoyltransferase (GLPT), EC 2.3.1.97
   Tetradecanoyl-CoA + Glycylpeptide => H+ + CoA + N-Tetradecanoylglycylpeptide  (cytosol)
   Genes: PAS_chr3_1025